One carbon pool by folate in Saccharomyces cerevisiae S288C
Subsystem of The Consensus Genome-Scale Metabolic Model of Yeast (hongzhonglu/digital_cell_course), a genome-scale metabolic model of Saccharomyces cerevisiae S288C. It holds 5 reactions and 4 genes.

1. 5,10-methylenetetrahydrofolate reductase (NADPH), EC 1.5.1.20
   5,10-methylenetetrahydrofolate + H+ + NADPH -> 5-methyltetrahydrofolate + NADP(+)  (cytoplasm)
   Genes: MET13 [YGL125W] or MET12 [YPL023C]
   Evidence: PMID 21623372
   Note: model.S(601,63) curated (PR #222)

2. methylenetetrahydrofolate dehydrogenase (NADP), EC 1.5.1.5, 3.5.4.9, 6.3.4.3
   5,10-methylenetetrahydrofolate + NADP(+) <-> 5,10-methenyl-THF + NADPH  (cytoplasm)
   Genes: ADE3 [YGR204W]

3. methenyltetrahydrofolate cyclohydrolase, EC 1.5.1.5, 3.5.4.9, 6.3.4.3
   5,10-methenyl-THF + H2O <-> 10-formyl-THF + H+  (cytoplasm)
   Genes: ADE3 [YGR204W]

4. formate-tetrahydrofolate ligase, EC 1.5.1.5, 3.5.4.9, 6.3.4.3
   ATP + formate + THF <-> 10-formyl-THF + ADP + phosphate  (cytoplasm)
   Genes: ADE3 [YGR204W]
   Evidence: PMID 10871621, 1916088, 8852837

5. methylenetetrahydrofolate dehydrogenase (NAD), EC 1.5.1.15
   5,10-methylenetetrahydrofolate + NAD -> 5,10-methenyl-THF + NADH  (cytoplasm)
   Genes: MTD1 [YKR080W]

Genes: MET13, MET12, ADE3, MTD1